A KEGG organism pathway
Organism: Mangrovimonas cancribranchiae (Prokaryotes > Bacteria > Bacteroidota > Mangrovimonas)
The steps and any description are KEGG's general ones. This genome's genes are matched to them by orthology.
Only part of this genome's gene assignments is listed here.

Reaction sequence 1
1. D-Fructose 6-phosphate + D-Glyceraldehyde 3-phosphate <=> D-Erythrose 4-phosphate + D-Xylulose 5-phosphate (R01067, EC 2.2.1.1). Catalysed by transketolase: R3L15_07665.
2. D-Erythrose 4-phosphate + D-Fructose 6-phosphate <=> Sedoheptulose 7-phosphate + D-Glyceraldehyde 3-phosphate. Sedoheptulose 7-phosphate + D-Glyceraldehyde 3-phosphate <=> D-Erythrose 4-phosphate + D-Fructose 6-phosphate (R08575, EC 2.2.1.2). Catalysed by transaldolase: fsa (R3L15_07200).
3. Sedoheptulose 7-phosphate + D-Glyceraldehyde 3-phosphate <=> D-Ribose 5-phosphate + D-Xylulose 5-phosphate (R01641, EC 2.2.1.1). Catalysed by transketolase: R3L15_07665.
4. D-Xylulose 5-phosphate <=> D-Ribulose 5-phosphate. D-Ribulose 5-phosphate <=> D-Xylulose 5-phosphate (R01529, EC 5.1.3.1). Catalysed by ribulose-phosphate 3-epimerase: rpe (R3L15_01620).
5. D-Ribulose 5-phosphate <=> D-Ribose 5-phosphate. D-Ribose 5-phosphate <=> D-Ribulose 5-phosphate (R01056, EC 5.3.1.6). Catalysed by ribose 5-phosphate isomerase B: rpiB (R3L15_13505).

Reaction sequence 2 (genes listed for only part of it)
1. Sulfate <=> Adenylyl sulfate. ATP + Sulfate <=> Diphosphate + Adenylyl sulfate (R00529, EC 2.7.7.4). Catalysed by sulfate adenylyltransferase subunit 1: cysN (R3L15_13315); sulfate adenylyltransferase subunit 2: cysD (R3L15_13320).
2. Adenylyl sulfate <=> 3'-Phosphoadenylyl sulfate. ATP + Adenylyl sulfate <=> ADP + 3'-Phosphoadenylyl sulfate (R00509, EC 2.7.1.25). Catalysed by adenylylsulfate kinase: cysC (R3L15_13325).
3. 3'-Phosphoadenylyl sulfate <=> Sulfite. Reaction R02021.
4. Sulfite <=> Hydrogen sulfide. Reaction R00858 or R00859.

Reaction sequence 3 (genes listed for only part of it)
1. CO2 + D-Ribulose 1,5-bisphosphate <=> 3-Phospho-D-glycerate. Reaction R00024.
2. 3-Phospho-D-glycerate <=> 3-Phospho-D-glyceroyl phosphate. Reaction R01512.
3. 3-Phospho-D-glyceroyl phosphate <=> D-Glyceraldehyde 3-phosphate. Reaction R01061 or R01063.
4. D-Glyceraldehyde 3-phosphate <=> Glycerone phosphate (R01015, EC 5.3.1.1). Catalysed by triosephosphate isomerase (TIM): tpiA (R3L15_03400).
5. D-Glyceraldehyde 3-phosphate + Glycerone phosphate <=> D-Fructose 1,6-bisphosphate. D-Fructose 1,6-bisphosphate <=> Glycerone phosphate + D-Glyceraldehyde 3-phosphate (R01068, EC 4.1.2.13). Catalysed by fructose-bisphosphate aldolase, class II: fbaA (R3L15_01660).
6. D-Fructose 1,6-bisphosphate <=> D-Fructose 6-phosphate. D-Fructose 1,6-bisphosphate + H2O <=> D-Fructose 6-phosphate + Orthophosphate (R00762, EC 3.1.3.11). Catalysed by fructose-1,6-bisphosphatase I: fbp (R3L15_12165).
7. D-Fructose 6-phosphate + D-Glyceraldehyde 3-phosphate <=> D-Erythrose 4-phosphate + D-Xylulose 5-phosphate. Reaction R01067 (R3L15_07665), as in step 1 of reaction sequence 1.
8. D-Erythrose 4-phosphate + Glycerone phosphate <=> Sedoheptulose 1,7-bisphosphate. Sedoheptulose 1,7-bisphosphate <=> Glycerone phosphate + D-Erythrose 4-phosphate (R01829, EC 4.1.2.13). Catalysed by fructose-bisphosphate aldolase, class II: fbaA.
9. From the product of step 7: D-Erythrose 4-phosphate + D-Fructose 6-phosphate <=> Sedoheptulose 7-phosphate + D-Glyceraldehyde 3-phosphate. Reaction R08575 (fsa), as in step 2 of reaction sequence 1.
10. From the product of step 8: Sedoheptulose 1,7-bisphosphate <=> Sedoheptulose 7-phosphate. Reaction R01845.
11. Sedoheptulose 7-phosphate + D-Glyceraldehyde 3-phosphate <=> D-Ribose 5-phosphate + D-Xylulose 5-phosphate. Reaction R01641 (R3L15_07665), as in step 3 of reaction sequence 1.
12. D-Ribose 5-phosphate <=> D-Ribulose 5-phosphate. Reaction R01056 (rpiB), as in step 5 of reaction sequence 1.
13. From the product of step 11: D-Xylulose 5-phosphate <=> D-Ribulose 5-phosphate. Reaction R01529 (rpe), as in step 4 of reaction sequence 1.
14. D-Ribulose 5-phosphate <=> D-Ribulose 1,5-bisphosphate. Reaction R01523.

Reaction sequence 4 (genes listed for only part of it)
1. beta-D-Glucose 6-phosphate <=> D-Glucono-1,5-lactone 6-phosphate. Reaction R02736 or R10907.
2. D-Glucono-1,5-lactone 6-phosphate <=> 6-Phospho-D-gluconate. Reaction R02035.
3. 6-Phospho-D-gluconate <=> D-Ribulose 5-phosphate. Reaction R01528 or R10221.
4. D-Ribulose 5-phosphate <=> D-Xylulose 5-phosphate. Reaction R01529 (rpe), as in step 4 of reaction sequence 1.
5. From the product of step 3: D-Ribulose 5-phosphate <=> D-Ribose 5-phosphate. Reaction R01056 (rpiB), as in step 5 of reaction sequence 1.
6. D-Ribose 5-phosphate + D-Xylulose 5-phosphate <=> Sedoheptulose 7-phosphate + D-Glyceraldehyde 3-phosphate. Reaction R01641 (R3L15_07665), as in step 3 of reaction sequence 1.
7. Sedoheptulose 7-phosphate + D-Glyceraldehyde 3-phosphate <=> D-Erythrose 4-phosphate + D-Fructose 6-phosphate. Reaction R08575 (fsa), as in step 2 of reaction sequence 1.
8. D-Erythrose 4-phosphate + D-Xylulose 5-phosphate <=> D-Fructose 6-phosphate + D-Glyceraldehyde 3-phosphate. Reaction R01067 (R3L15_07665), as in step 1 of reaction sequence 1.
9. D-Fructose 6-phosphate <=> alpha-D-Glucose 6-phosphate. alpha-D-Glucose 6-phosphate <=> D-Fructose 6-phosphate (R13199, EC 5.3.1.9). Catalysed by glucose-6-phosphate isomerase: pgi (R3L15_00195).
10. alpha-D-Glucose 6-phosphate <=> beta-D-Glucose 6-phosphate (R02739, EC 5.3.1.9). Catalysed by glucose-6-phosphate isomerase: pgi.

Further reactions
  Acetyl-CoA <=> Malonyl-CoA. ATP + Acetyl-CoA + HCO3- <=> ADP + Orthophosphate + Malonyl-CoA (R00742, EC 6.4.1.2). Catalysed by acetyl-CoA carboxylase, biotin carboxylase subunit: accC (R3L15_04915), accC (R3L15_13650); acetyl-CoA carboxylase carboxyl transferase subunit beta: accD (R3L15_01655); acetyl-CoA carboxylase biotin carboxyl carrier protein: accB (R3L15_13645).
  (S)-Methylmalonyl-CoA <=> (R)-Methylmalonyl-CoA. (R)-Methylmalonyl-CoA <=> (S)-Methylmalonyl-CoA (R02765, EC 5.1.99.1). Catalysed by methylmalonyl-CoA/ethylmalonyl-CoA epimerase: mce (R3L15_13605).
  (R)-Methylmalonyl-CoA <=> Succinyl-CoA (R00833, EC 5.4.99.2). Catalysed by methylmalonyl-CoA mutase: R3L15_08235.
  Fumarate <=> (S)-Malate. (S)-Malate <=> Fumarate + H2O (R01082, EC 4.2.1.2). Catalysed by fumarate hydratase, class II: fumC (R3L15_06460).
  Oxaloacetate <=> (S)-Malate. (S)-Malate + NAD+ <=> Oxaloacetate + NADH + H+ (R00342, EC 1.1.1.37). Catalysed by malate dehydrogenase: mdh (R3L15_03270).
  Succinate <=> Succinyl-CoA. ATP + Succinate + CoA <=> ADP + Orthophosphate + Succinyl-CoA (R00405, EC 6.2.1.5). Catalysed by succinyl-CoA synthetase alpha subunit: sucD (R3L15_05940); succinyl-CoA synthetase beta subunit: sucC (R3L15_02645).
  2-Oxoglutarate <=> Isocitrate. Isocitrate + NADP+ <=> 2-Oxoglutarate + CO2 + NADPH + H+ (R00267, EC 1.1.1.42). Catalysed by isocitrate dehydrogenase: R3L15_07545.
  (2S)-Ethylmalonyl-CoA <=> (2R)-Ethylmalonyl-CoA (R09979, EC 5.1.99.1). Catalysed by methylmalonyl-CoA/ethylmalonyl-CoA epimerase: mce.
  Isocitrate <=> Oxalosuccinate. Isocitrate + NADP+ <=> Oxalosuccinate + NADPH + H+ (R01899, EC 1.1.1.42). Catalysed by isocitrate dehydrogenase: R3L15_07545.
  Oxalosuccinate <=> 2-Oxoglutarate. Oxalosuccinate <=> 2-Oxoglutarate + CO2 (R00268, EC 1.1.1.42). Catalysed by isocitrate dehydrogenase: R3L15_07545.
  2-Oxoglutarate <=> L-Glutamate. L-Glutamate + NADP+ + H2O <=> 2-Oxoglutarate + Ammonia + NADPH + H+ (R00248, EC 1.4.1.13, 1.4.1.4). Catalysed by glutamate dehydrogenase (NADP+): gdhA (R3L15_14160); glutamate synthase (NADPH) large chain: gltB (R3L15_10870).
  L-2-Aminoadipate 6-semialdehyde <=> L-2-Aminoadipate (R13037). Catalysed by L-aminoadipate-semialdehyde dehydrogenase: R3L15_13920.
  Glycine <=> L-Serine. 5,10-Methylenetetrahydrofolate + Glycine + H2O <=> Tetrahydrofolate + L-Serine (R00945, EC 2.1.2.1). Catalysed by glycine hydroxymethyltransferase: glyA (R3L15_07230).
  2-Phospho-D-glycerate <=> Phosphoenolpyruvate. 2-Phospho-D-glycerate <=> Phosphoenolpyruvate + H2O (R00658, EC 4.2.1.11). Catalysed by enolase 1/2/3: eno (R3L15_02405).
  Phenylacetyl-CoA <=> 2-(1,2-Epoxy-1,2-dihydrophenyl)acetyl-CoA. Phenylacetyl-CoA + Oxygen + NADPH + H+ <=> 2-(1,2-Epoxy-1,2-dihydrophenyl)acetyl-CoA + H2O + NADP+ (R09838, EC 1.14.13.149). Catalysed by ring-1,2-phenylacetyl-CoA epoxidase subunit PaaA: paaA (R3L15_09240); ring-1,2-phenylacetyl-CoA epoxidase subunit PaaB: paaB (R3L15_09235); ring-1,2-phenylacetyl-CoA epoxidase subunit PaaC: paaC (R3L15_09230); ring-1,2-phenylacetyl-CoA epoxidase subunit PaaD: paaD (R3L15_09225).
  2-Oxepin-2(3H)-ylideneacetyl-CoA <=> 3-Oxo-5,6-dehydrosuberyl-CoA semialdehyde. 2-Oxepin-2(3H)-ylideneacetyl-CoA + H2O <=> 3-Oxo-5,6-dehydrosuberyl-CoA semialdehyde (R09836, EC 3.3.2.12). Catalysed by oxepin-CoA hydrolase / 3-oxo-5,6-dehydrosuberyl-CoA semialdehyde dehydrogenase: paaZ (R3L15_09190).
  3-Oxo-5,6-dehydrosuberyl-CoA semialdehyde <=> 3-Oxo-5,6-dehydrosuberyl-CoA. 3-Oxo-5,6-dehydrosuberyl-CoA semialdehyde + NADP+ + H2O <=> 3-Oxo-5,6-dehydrosuberyl-CoA + NADPH + H+ (R09820, EC 1.2.1.91). Catalysed by oxepin-CoA hydrolase / 3-oxo-5,6-dehydrosuberyl-CoA semialdehyde dehydrogenase: paaZ.
  3-Oxoadipyl-CoA <=> Succinyl-CoA. Succinyl-CoA + Acetyl-CoA <=> CoA + 3-Oxoadipyl-CoA (R00829, EC 2.3.1.174). Catalysed by 3-oxoadipyl-CoA thiolase: pcaF (R3L15_09195).
  Acetate <=> Acetyl-CoA. ATP + Acetate + CoA <=> AMP + Diphosphate + Acetyl-CoA (R00235, EC 6.2.1.1). Catalysed by acetyl-CoA synthetase: acs (R3L15_04850).
  5,10-Methylenetetrahydrofolate <=> 5-Methyltetrahydrofolate. 5-Methyltetrahydrofolate + NAD+ <=> 5,10-Methylenetetrahydrofolate + NADH + H+ (R07168, EC 1.5.1.54). Catalysed by methylenetetrahydrofolate reductase (NADH): metF (R3L15_10750).
  (2R)-3-Sulfolactate <=> 3-Sulfopyruvate. (2R)-3-Sulfolactate + NAD+ <=> 3-Sulfopyruvate + NADH + H+ (R07136, EC 1.1.1.37). Catalysed by malate dehydrogenase: mdh.
  L-Aspartate <=> 4-Phospho-L-aspartate. ATP + L-Aspartate <=> ADP + 4-Phospho-L-aspartate (R00480, EC 2.7.2.4). Catalysed by bifunctional aspartokinase / homoserine dehydrogenase 1: thrA (R3L15_06770), thrA (R3L15_10810).
  D-Fructose 6-phosphate <=> D-Fructose 1,6-bisphosphate. ATP + D-Fructose 6-phosphate <=> ADP + D-Fructose 1,6-bisphosphate (R00756, EC 2.7.1.11). Catalysed by 6-phosphofructokinase 1: pfkA (R3L15_06550).
  Oxaloacetate <=> Phosphoenolpyruvate. ATP + Oxaloacetate <=> ADP + Phosphoenolpyruvate + CO2 (R00341, EC 4.1.1.49). Catalysed by phosphoenolpyruvate carboxykinase (ATP): pckA (R3L15_00765).
  Nitrous oxide <=> Nitrogen. Nitrogen + 2 Ferricytochrome c + H2O <=> Nitrous oxide + 2 Ferrocytochrome c + 2 H+ (R02804, EC 1.7.2.4). Catalysed by nitrous-oxide reductase: nosZ (R3L15_08155).
  Acetaldehyde <=> Acetate. Acetaldehyde + NADP+ + H2O <=> Acetate + NADPH + H+ (R00711, EC 1.2.1.-). Catalysed by aldehyde dehydrogenase: R3L15_04800.
  Fumarate + Acetoacetate <=> 4-Fumarylacetoacetate. Acetoacetate + Fumarate <=> 4-Fumarylacetoacetate + H2O (R01364, EC 3.7.1.2). Catalysed by fumarylacetoacetase: fahA (R3L15_07235).
  (S)-Malate <=> Glyoxylate. (S)-Malate + CoA <=> Acetyl-CoA + H2O + Glyoxylate (R00472, EC 2.3.3.9). Catalysed by malate synthase: aceB (R3L15_13885).
  Pyruvate <=> Phosphoenolpyruvate. ATP + Pyruvate <=> ADP + Phosphoenolpyruvate (R00200, EC 2.7.1.40). Catalysed by pyruvate kinase: pyk (R3L15_13870).
  Pyruvate <=> Acetyl-CoA. Pyruvate + CoA + NAD+ <=> Acetyl-CoA + CO2 + NADH + H+ (R00209, EC 1.2.1.104). Catalysed by pyruvate dehydrogenase E1 component subunit alpha: pdhA (R3L15_03050); dihydrolipoyl dehydrogenase: lpdA (R3L15_05345), lpdA (R3L15_07060); pyruvate dehydrogenase E2 component (dihydrolipoyllysine-residue acetyltransferase): R3L15_03055.
  L-Glutamate <=> L-Glutamine. 2 L-Glutamate + NADP+ <=> L-Glutamine + 2-Oxoglutarate + NADPH + H+ (R00114, EC 1.4.1.13). Catalysed by glutamate synthase (NADPH) large chain: gltB.
  2-Oxoglutarate <=> Succinyl-CoA. 2-Oxoglutarate + CoA + NAD+ <=> Succinyl-CoA + CO2 + NADH + H+ (R08549, EC 1.2.1.105). Catalysed by dihydrolipoyl dehydrogenase: lpdA.
  L-Glutamate <=> L-Glutamyl-tRNA(Glu). tRNA(Glu) + L-Glutamate + ATP <=> L-Glutamyl-tRNA(Glu) + Diphosphate + AMP (R05578, EC 6.1.1.17). Catalysed by glutamyl-tRNA synthetase: gltX (R3L15_13440).
  L-Glutamyl-tRNA(Glu) <=> (S)-4-Amino-5-oxopentanoate. L-Glutamyl-tRNA(Glu) + NADPH + H+ <=> (S)-4-Amino-5-oxopentanoate + tRNA(Glu) + NADP+ (R04109, EC 1.2.1.70). Catalysed by glutamyl-tRNA reductase: hemA (R3L15_12930).
  (S)-4-Amino-5-oxopentanoate <=> 5-Aminolevulinate. 5-Aminolevulinate <=> (S)-4-Amino-5-oxopentanoate (R02272, EC 5.4.3.8). Catalysed by glutamate-1-semialdehyde 2,1-aminomutase: hemL (R3L15_09110).
  5-Aminolevulinate <=> Porphobilinogen. 2 5-Aminolevulinate <=> Porphobilinogen + 2 H2O (R00036, EC 4.2.1.24). Catalysed by porphobilinogen synthase: hemB (R3L15_12970).
  Porphobilinogen <=> Hydroxymethylbilane. 4 Porphobilinogen + H2O <=> Hydroxymethylbilane + 4 Ammonia (R00084, EC 2.5.1.61). Catalysed by hydroxymethylbilane synthase: hemC (R3L15_12935).
  Uroporphyrinogen III <=> Precorrin 2. 2 S-Adenosyl-L-methionine + Uroporphyrinogen III <=> 2 S-Adenosyl-L-homocysteine + Precorrin 2 (R03194, EC 2.1.1.107). Catalysed by uroporphyrin-III C-methyltransferase: cobA (R3L15_10785).
  L-Serine <=> O-Acetyl-L-serine. L-Serine + Acetyl-CoA <=> O-Acetyl-L-serine + CoA (R00586, EC 2.3.1.30). Catalysed by serine O-acetyltransferase: epsC (R3L15_10770).
  L-Serine <=> 5,10-Methylenetetrahydromethanopterin. L-Serine + 5,6,7,8-Tetrahydromethanopterin <=> 5,10-Methylenetetrahydromethanopterin + Glycine + H2O (R09099, EC 2.1.2.1). Catalysed by glycine hydroxymethyltransferase: glyA.
  2-Phospho-D-glycerate <=> 3-Phospho-D-glycerate (R01518, EC 5.4.2.12). Catalysed by 2,3-bisphosphoglycerate-independent phosphoglycerate mutase: gpmI (R3L15_01830).
  alpha-D-Glucose 6-phosphate <=> beta-D-Fructose 6-phosphate (R02740, EC 5.3.1.9). Catalysed by glucose-6-phosphate isomerase: pgi.
  L-Aspartate 4-semialdehyde <=> (2S,4S)-4-Hydroxy-2,3,4,5-tetrahydrodipicolinate. L-Aspartate 4-semialdehyde + Pyruvate <=> (2S,4S)-4-Hydroxy-2,3,4,5-tetrahydrodipicolinate + H2O (R10147, EC 4.3.3.7). Catalysed by 4-hydroxy-tetrahydrodipicolinate synthase: dapA (R3L15_07400).
  3'-Phosphoadenylyl sulfate <=> Adenylyl sulfate. 3'-Phosphoadenylyl sulfate + H2O <=> Adenylyl sulfate + Orthophosphate (R00508, EC 3.1.3.7). Catalysed by 3'(2'), 5'-bisphosphate nucleotidase: cysQ (R3L15_13335).
  Thiosulfate <=> Sulfite. Thiosulfate + Cyanide ion <=> Sulfite + Thiocyanate (R01931, EC 2.8.1.1). Catalysed by thiosulfate sulfurtransferase: R3L15_09255.
  D-Fructose 1-phosphate <=> Glycerone phosphate. D-Fructose 1-phosphate <=> Glycerone phosphate + D-Glyceraldehyde (R02568, EC 4.1.2.13). Catalysed by fructose-bisphosphate aldolase, class II: fbaA.
  Pyridoxamine <=> Pyridoxal. Pyridoxamine + H2O + Oxygen <=> Pyridoxal + Ammonia + Hydrogen peroxide (R01710, EC 1.4.3.5). Catalysed by pyridoxamine 5'-phosphate oxidase: pdxH (R3L15_06965).
  Pyridoxine <=> Pyridoxal. Pyridoxine + Oxygen <=> Pyridoxal + Hydrogen peroxide (R01711, EC 1.4.3.5). Catalysed by pyridoxamine 5'-phosphate oxidase: pdxH.
  O-Phospho-L-homoserine <=> L-Threonine. O-Phospho-L-homoserine + H2O <=> L-Threonine + Orthophosphate (R01466, EC 4.2.3.1). Catalysed by threonine synthase: thrC (R3L15_06780).
  L-Homoserine <=> L-Aspartate 4-semialdehyde. L-Homoserine + NAD+ <=> L-Aspartate 4-semialdehyde + NADH + H+ (R01773, EC 1.1.1.3). Catalysed by bifunctional aspartokinase / homoserine dehydrogenase 1: thrA.
  L-Homoserine <=> L-Aspartate 4-semialdehyde. L-Homoserine + NADP+ <=> L-Aspartate 4-semialdehyde + NADPH + H+ (R01775, EC 1.1.1.3). Catalysed by bifunctional aspartokinase / homoserine dehydrogenase 1: thrA.
  LL-2,6-Diaminoheptanedioate <=> meso-2,6-Diaminoheptanedioate (R02735, EC 5.1.1.7). Catalysed by diaminopimelate epimerase: dapF (R3L15_07505).
  meso-2,6-Diaminoheptanedioate <=> L-Lysine. meso-2,6-Diaminoheptanedioate <=> L-Lysine + CO2 (R00451, EC 4.1.1.20). Catalysed by diaminopimelate decarboxylase: lysA (R3L15_02640).
  D-Allose 6-phosphate <=> D-Allulose 6-phosphate (R09030, EC 5.3.1.6). Catalysed by ribose 5-phosphate isomerase B: rpiB.
  O-Phospho-L-serine <=> 3-Phosphonooxypyruvate. O-Phospho-L-serine + 2-Oxoglutarate <=> 3-Phosphonooxypyruvate + L-Glutamate (R04173, EC 2.6.1.52). Catalysed by phosphoserine aminotransferase: serC (R3L15_05725).
  2,3,4,5-Tetrahydrodipicolinate <=> (2S,4S)-4-Hydroxy-2,3,4,5-tetrahydrodipicolinate. 2,3,4,5-Tetrahydrodipicolinate + NAD+ + H2O <=> (2S,4S)-4-Hydroxy-2,3,4,5-tetrahydrodipicolinate + NADH + H+ (R04198, EC 1.17.1.8). Catalysed by 4-hydroxy-tetrahydrodipicolinate reductase: dapB (R3L15_08375).
  2,3,4,5-Tetrahydrodipicolinate <=> (2S,4S)-4-Hydroxy-2,3,4,5-tetrahydrodipicolinate. 2,3,4,5-Tetrahydrodipicolinate + NADP+ + H2O <=> (2S,4S)-4-Hydroxy-2,3,4,5-tetrahydrodipicolinate + NADPH + H+ (R04199, EC 1.17.1.8). Catalysed by 4-hydroxy-tetrahydrodipicolinate reductase: dapB.

Name of this pathway: Microbial metabolism in diverse environments - Mangrovimonas cancribranchiae
KEGG pathway mcaa01120
Class: Pathway map

Modules complete in this genome
  Pentose phosphate pathway, non-oxidative phase, fructose-6P => ribose-5P (M00007)
  Assimilatory sulfate reduction, sulfate => H2S (M00176)
